Tryptophan metabolism in Staphylococcus aureus subsp. aureus DSM 20231
Subsystem of 1241616.6 (emmamglass/PATHGENN), a genome-scale metabolic model of Staphylococcus aureus subsp. aureus DSM 20231. It holds 11 reactions and 14 genes.
The model file names no subsystems; reactions are grouped by the subsystem or pathway that their identifiers have in BiGG, VMH, KEGG or MetaCyc, so a group may be only a fragment of its pathway.
Gene identifiers with a prefix, such as schr:DWB92_02035, appear to be sequence matches in KEGG and can belong to other species.

1. Indolepyruvate Decarboxylase, EC 4.1.1.43, 4.1.1.74
   Indolepyruvate + H+ <=> Indoleacetaldehyde + CO2  (cytosol)
   Genes: schr:DWB92_02035

2. Indole-3-acetaldehyde:NAD+ oxidoreductase, EC 1.2.1.3
   H2O + NAD + Indoleacetaldehyde <=> Indoleacetate + NADH + 2 H+  (cytosol)
   Genes: sau:SA1924 or sac:SACOL0154 or sam:MW1861

3. 5-Hydroxyindoleacetaldehyde:NAD+ oxidoreductase, EC 1.2.1.3
   5-Hydroxyindoleacetaldehyde + H2O + NAD <=> 5-Hydroxyindoleacetate + NADH + 2 H+  (cytosol)
   Genes: sau:SA1924 or sac:SACOL0154 or sam:MW1861

4. Hydorogen-peroxide:hydrogen-peroxide oxidoreductase, EC 1.11.1.21, 1.11.1.6
   2 3-Hydroxyanthranilate + 4 O2 => 2 O2- + Cinnavalininate + 2 H2O2 + 2 H+  (cytosol)
   Genes: rsa:RSal33209_0845 or sau:SA1170

5. 2-Aminomuconate Aminohydrolase, EC 3.5.99.5
   o-Aminomuconate + H2O => 4-Oxalocrotonate + NH3  (cytosol)
   Genes: mmai:sS8_3505

6. Arylformamidase, EC 3.5.1.9
   N-Formylkynurenine + H2O <=> L-Kynurenine + Formate + H+  (cytosol)
   Genes: sply:Q5A_016075 or smu:SMU_1172c

7. Aryl-formylamine amidohydrolase, EC 3.5.1.9
   5-Hydroxy-N-formylkynurenine + H2O <=> 5-Hydroxykynurenine + Formate + H+  (cytosol)
   Genes: sply:Q5A_016075 or smu:SMU_1172c

8. N-Formylanthranilate amidohydrolase, EC 3.5.1.9
   Formylanthranilate + H2O <=> Formate + H+ + Anthranilate  (cytosol)
   Genes: sply:Q5A_016075 or smu:SMU_1172c

9. Acetyl-CoA:aralkylamine N-acetyltransferase, EC 2.3.1.87
   Serotonin + Acetyl-CoA => N-Acetylserotonin + CoA + H+  (cytosol)
   Genes: dto:TOL2_C19160

10. Indole Acetamide Hydrolase, EC 3.5.1.4
   Indole-3-acetamide + H2O => NH3 + Indoleacetate  (cytosol)
   Genes: sam:MW2588 or vei:Veis_0353 or lagg:B0E33_10030

11. 2-Oxoadipate Dehydrogenase Complex, EC 1.2.4.2, 1.8.1.4, 2.3.1.61
   NAD + CoA + 2-Oxoadipate <=> NADH + CO2 + Glutaryl-CoA  (cytosol)
   Genes: sas:SAS1356